One subsystem of 397_or_mb1_mdr_rdr_dp_mb2_lib_bz_fix (JorgeAEP/JorgeEspejel_MasterThesis), a genome-scale metabolic model of an organism or community that the file does not name: 12 reactions and 21 genes.
The model file names no subsystems; reactions are grouped by the subsystem or pathway that their identifiers have in BiGG, VMH, KEGG or MetaCyc, so a group may be only a fragment of its pathway.

1. AAAN
   Acetaldehyde + Acetyl-CoA + H+ + Nicotinamide adenine dinucleotide - reduced ⇌ S-acetoin + Coenzyme A + Nicotinamide adenine dinucleotide  (cytosol)

2. 3-HYDROXYBUTYRATE-DEHYDROGENASE-RXN, EC 1.1.1.30
   (R)-3-Hydroxybutanoate + Nicotinamide adenine dinucleotide ⇌ Acetoacetate + H+ + Nicotinamide adenine dinucleotide - reduced  (cytosol)
   Genes: NHOLFE_03271 or NHOLFE_04487
   Rhea 20521, 20522; KEGG R01361; MetaNetX MNXR96232

3. R R  butanediol dehydrogenase, EC 1.1.1.4
   R R 2 3 Butanediol + Nicotinamide adenine dinucleotide ⇌ R Acetoin + H+ + Nicotinamide adenine dinucleotide - reduced  (cytosol)
   Genes: NHOLFE_03619 or NHOLFE_04861
   MetaNetX MNXR96327

4. Acetoin dehydrogenase, EC 1.1.1.303
   R Acetoin + Nicotinamide adenine dinucleotide → Diacetyl + H+ + Nicotinamide adenine dinucleotide - reduced  (cytosol)
   Genes: NHOLFE_02556 or NHOLFE_03467 or NHOLFE_03715
   Rhea 22900, 22901; KEGG R02855; MetaNetX MNXR95419

5. ACTD_1
   Diacetyl + Nicotinamide adenine dinucleotide - reduced + H+ → R Acetoin + Nicotinamide adenine dinucleotide  (cytosol)
   Genes: NHOLFE_04487

6. Acetoin dehydrogenase
   R Acetoin + Nicotinamide adenine dinucleotide phosphate → Diacetyl + H+ + Nicotinamide adenine dinucleotide phosphate - reduced  (cytosol)
   Genes: NHOLFE_03467 or NHOLFE_03715
   KEGG R02856; MetaNetX MNXR95421

7. SAOR
   Diacetyl + Nicotinamide adenine dinucleotide - reduced + H+ → S-acetoin + Nicotinamide adenine dinucleotide  (cytosol)
   Genes: NHOLFE_04487

8. Butanol synthase, EC 1.1.1.-
   Butanal + H+ + Nicotinamide adenine dinucleotide - reduced ⇌ 1-Butanol + Nicotinamide adenine dinucleotide  (cytosol)
   Genes: NHOLFE_01765 or NHOLFE_01885 or NHOLFE_02440 or NHOLFE_02536 or NHOLFE_02556 or NHOLFE_02680 or NHOLFE_04925 or NHOLFE_05660
   Rhea 33199, 33200; KEGG R03544; MetaNetX MNXR95728

9. Butanol synthase (NADPH), EC 1.1.1.-, 1.1.1.1, 1.1.1.188, 1.1.1.2, 1.1.1.21
   Butanal + H+ + Nicotinamide adenine dinucleotide phosphate - reduced → 1-Butanol + Nicotinamide adenine dinucleotide phosphate  (cytosol)
   KEGG R03545; MetaNetX MNXR95729

10. 3-Hydroxybutanoyl-CoA:NADP+ oxidoreductase, EC 1.1.1.157, 1.1.1.35
   Acetoacetyl-CoA + H+ + Nicotinamide adenine dinucleotide phosphate - reduced ⇌ (S)-3-Hydroxybutanoyl-CoA + Nicotinamide adenine dinucleotide phosphate  (cytosol)
   Genes: NHOLFE_00359
   Rhea 16197, 16198; KEGG R01976; MetaNetX MNXR100565

11. HCO3 equilibration reaction, EC 4.2.1.1
   CO2 + H2O ⇌ H+ + Bicarbonate  (cytosol)
   Genes: NHOLFE_00701 or NHOLFE_00702 or NHOLFE_00823 or NHOLFE_01743 or NHOLFE_05520 (can also be spontaneous)
   Rhea 10748, 10749; KEGG R00132, R10092; MetaNetX MNXR100482

12. T2ECR
   Crotonoyl-CoA + H+ + Nicotinamide adenine dinucleotide phosphate - reduced → Butanoyl-CoA + Nicotinamide adenine dinucleotide phosphate  (cytosol)
   Genes: NHOLFE_04462

Genes: NHOLFE_02556, NHOLFE_03467, NHOLFE_03715, NHOLFE_04487, NHOLFE_03271, NHOLFE_03619, NHOLFE_04861, NHOLFE_01765, NHOLFE_01885, NHOLFE_02440, NHOLFE_02536, NHOLFE_02680, NHOLFE_04925, NHOLFE_05660, NHOLFE_00359, NHOLFE_00701, NHOLFE_00702, NHOLFE_00823, NHOLFE_01743, NHOLFE_05520, NHOLFE_04462

Subsystem: Butanoate metabolism